biotin biosynthesis I in an organism or community that the file does not name
Subsystem of gapfilled_cpd00002_c0 (C-CoMP-STC/GEM-mit1002), a genome-scale metabolic model of an organism or community that the file does not name. It holds 10 reactions and 7 genes.
The model file names no subsystems; reactions are grouped by the subsystem or pathway that their identifiers have in BiGG, VMH, KEGG or MetaCyc, so a group may be only a fragment of its pathway.

1. rxn41452_c0, EC 2.1.1.197
   S-Adenosyl-L-methionine + Malonyl-acyl-carrierprotein- <-> S-Adenosyl-homocysteine + Malonyl-acp-methyl-ester  (cytosol)
   Genes: 1337

2. 3-oxo-glutaryl-[acp] methyl ester synthase (rxn47768_c0)
   Malonyl-acyl-carrierprotein- + Malonyl-acp-methyl-ester <-> CO2 + ACP + 3-Ketoglutaryl-ACP-methyl-ester  (cytosol)
   Genes: 2453 or 1666

3. 3-oxo-glutaryl-[acp] methyl ester reductase (rxn21857_c0), EC 1.1.1.100
   NADPH + H+ + 3-Ketoglutaryl-ACP-methyl-ester <-> NADP + 3-Hydroxyglutaryl-ACP-methyl-ester  (cytosol)
   Genes: 1664

4. RXN-11477 (rxn21858_c0), EC 4.2.1.59
   3-Hydroxyglutaryl-ACP-methyl-ester -> H2O + Enoylglutaryl-ACP-methyl-esters  (cytosol)
   Genes: 988

5. RXN-11478 (rxn21859_c0), EC 1.3.1.10
   NADPH + H+ + Enoylglutaryl-ACP-methyl-esters <-> NADP + Glutaryl-ACP-methyl-esters  (cytosol)
   Genes: 3377

6. RXN-11479 (rxn21860_c0), EC 2.3.1.41
   Malonyl-acyl-carrierprotein- + Glutaryl-ACP-methyl-esters -> CO2 + ACP + 3-Ketopimeloyl-ACP-methyl-esters  (cytosol)
   Genes: 2453

7. 3-oxo-pimeloyl-[acp] methyl ester reductase (rxn21861_c0), EC 1.1.1.100
   NADPH + H+ + 3-Ketopimeloyl-ACP-methyl-esters <-> NADP + 3-hydroxypimeloyl-ACP-methyl-esters  (cytosol)
   Genes: 1664

8. RXN-11481 (rxn21862_c0), EC 4.2.1.59
   3-hydroxypimeloyl-ACP-methyl-esters -> H2O + Enoylpimeloyl-ACP-methyl-esters  (cytosol)
   Genes: 988

9. RXN-11482 (rxn21863_c0), EC 1.3.1.10
   NADPH + H+ + Enoylpimeloyl-ACP-methyl-esters <-> NADP + O-[S-(6-methoxycarbonylhexanoyl)pantetheine-4'-phosphoryl]-L-serine(1-) residue  (cytosol)
   Genes: 3377

10. biotin synthase (rxn17731_c0), EC 2.8.1.6
   2 S-Adenosyl-L-methionine + L-Cysteine + Dethiobiotin -> L-Alanine + 2 L-Methionine + BIOT + 2 5'-Deoxyadenosine  (cytosol)
   Genes: 1335